One subsystem of Path2Models BMID000000141176, a genome-scale metabolic model of Erythrobacter litoralis (strain HTCC2594): 17 reactions and 27 genes.
The model assigns no subsystems; reactions are grouped by the KEGG pathway of their KEGG reaction, so a group may be only a fragment of its pathway. Arrows are two-way because the pipeline did not curate directions.

1. Acetyl-CoA:acetyl-CoA C-acetyltransferase, EC 2.3.1.16, 2.3.1.9
   CoA + acetoacetyl-CoA(4-) ⇌ 2 acetyl-CoA(4-)  (intracellular)
   Genes: ELI_00045 or ELI_00285 or ELI_01475 or ELI_06705 or ELI_12035 or ELI_12090
   KEGG R00238

2. 3-Oxopropanoate:NAD+ oxidoreductase (decarboxylating, CoA-acetylating), EC 1.2.1.-, 1.2.1.18, 1.2.1.27
   CoA + 3-oxopropanoate + NAD(+) ⇌ NADH(2-) + CO(2) + acetyl-CoA(4-)  (intracellular)
   Genes: ELI_09995 or MetaCyc_GHLE_2034_MONOMER
   KEGG R00705

3. 3-Oxopropanoate:NADP+ oxidoreductase (decarboxylating, CoA-acetylating), EC 1.2.1.-, 1.2.1.18
   CO(2) + acetyl-CoA(4-) + NADPH ⇌ CoA + 3-oxopropanoate + NADP(+)  (intracellular)
   Genes: ELI_09995
   KEGG R00706

4. 3-oxopropanoate:NADP+ oxidoreductase (CoA-malonylating), EC 1.2.1.-, 1.2.1.18, 1.2.1.75
   H(+) + malonyl-CoA(5-) + NADPH ⇌ CoA + 3-oxopropanoate + NADP(+)  (intracellular)
   Genes: ELI_09995
   KEGG R00740

5. Acetyl-CoA:carbon-dioxide ligase (ADP-forming), EC 6.4.1.2
   H(+) + malonyl-CoA(5-) + ADP + phosphate ⇌ acetyl-CoA(4-) + ATP + bicarbonate  (intracellular)
   Genes: ELI_03100 or ELI_03105 or ELI_04990 or ELI_07600
   KEGG R00742

6. Propanoyl-CoA:carbon-dioxide ligase (ADP-forming), EC 6.4.1.3
   H(+) + (S)-methylmalonyl-CoA(5-) + ADP + phosphate ⇌ ATP + bicarbonate + propionyl-CoA(4-)  (intracellular)
   Genes: ELI_04890 or ELI_04935
   KEGG R01859

7. (S)-Methylmalonate semialdehyde:NAD+ oxidoreductase (CoA-propanoylating), EC 1.2.1.27
   CoA + NAD(+) + (S)-methylmalonate semialdehyde ⇌ NADH(2-) + CO(2) + propionyl-CoA(4-)  (intracellular)
   Genes: ELI_09995
   KEGG R00935

8. 3-Oxopropanoate:NAD+ oxidoreductase (decarboxylating, CoA-acetylating), EC 1.2.1.18
   H(+) + NADH(2-) + (R)-methylmalonyl-CoA(5-) ⇌ CoA + NAD(+) + (S)-methylmalonate semialdehyde  (intracellular)
   Genes: ELI_09995
   KEGG R03381

9. Propane-1,3-diol:NAD+ 1-oxidoreductase, EC 1.1.1.1, 1.1.1.202
   H(+) + NADH(2-) + propanal ⇌ propan-1-ol + NAD(+)  (intracellular)
   Genes: MetaCyc_GHLE_763_MONOMER or MetaCyc_GHLE_2962_MONOMER
   KEGG R02377

10. Propionyladenylate:CoA propionyltransferase, EC 6.2.1.1, 6.2.1.17
   H(+) + AMP + propionyl-CoA(4-) ⇌ CoA + propanoyl-AMP(1-)  (intracellular)
   Genes: ELI_04660
   KEGG R00926

11. ATP:propanoate adenylyltransferase, EC 2.8.3.1, 6.2.1.1, 6.2.1.17
   H(+) + ATP + propionate ⇌ diphosphate(3-) + propanoyl-AMP(1-)  (intracellular)
   Genes: ELI_04660
   KEGG R01354

12. Propanoyl-CoA:(acceptor) 2,3-oxidoreductase, EC 1.3.8.7, 1.3.99.3
   Electron-transferring flavoprotein + propionyl-CoA(4-) ⇌ a reduced electron-transfer flavoprotein + acryloyl-CoA(4-)  (intracellular)
   Genes: ELI_11490
   KEGG R04432

13. 3-Hydroxypropionyl-CoA hydro-lyase, EC 4.2.1.116, 4.2.1.17
   H2O + acryloyl-CoA(4-) ⇌ 3-hydroxypropanoyl-CoA(4-)  (intracellular)
   Genes: ELI_00050 or ELI_03470 or ELI_06025 or ELI_10030 or ELI_10035
   KEGG R03045

14. Succinate:CoA ligase (ADP-forming), EC 6.2.1.4, 6.2.1.5
   ADP + phosphate + succinyl-CoA(5-) ⇌ CoA + succinate(2-) + ATP  (intracellular)
   Genes: ELI_07990 or ELI_13520
   KEGG R00405

15. Succinate:CoA ligase (GDP-forming), EC 6.2.1.4
   H(+) + CoA + succinate(2-) + GTP ⇌ GDP(2-) + phosphate + succinyl-CoA(5-)  (intracellular)
   Genes: ELI_07990 or ELI_13520
   KEGG R00432

16. (R)-Methylmalonyl-CoA CoA-carbonylmutase, EC 5.4.99.2
   succinyl-CoA(5-) ⇌ (R)-methylmalonyl-CoA(5-)  (intracellular)
   Genes: ELI_04910
   KEGG R00833

17. Methylmalonyl-CoA epimerase, EC 5.1.99.1
   (R)-methylmalonyl-CoA(5-) ⇌ (S)-methylmalonyl-CoA(5-)  (intracellular)
   Genes: ELI_04895
   KEGG R02765

Genes: ELI_07990, ELI_13520, ELI_00045, ELI_00285, ELI_01475, ELI_06705, ELI_12035, ELI_12090, ELI_04910, ELI_04895, ELI_04890, ELI_04935, ELI_09995, ELI_00050, ELI_03470, ELI_06025, ELI_10030, ELI_10035, MetaCyc_GHLE_2034_MONOMER, ELI_03100, ELI_03105, ELI_04990, ELI_07600, ELI_04660, ELI_11490, MetaCyc_GHLE_763_MONOMER, MetaCyc_GHLE_2962_MONOMER

Subsystem: Propanoate metabolism